Vitamin B2 metabolism in Bacteroides sp 9 1 42FAA
Subsystem of AGORA2 Bacteroides sp 9 1 42FAA, a genome-scale metabolic model of Bacteroides sp 9 1 42FAA, version 2.01. It holds 14 reactions and 15 genes.

reaction | equation | compartment | EC | gene rule | PMID
3,4-Dihydroxy-2-butanone-4-phosphate synthase | D-ribulose 5-phosphate(2-) -> 3,4-dihydroxy-2-butanone 4-phosphate + Formate + H+ | cytosol | 4.1.99.12 | 457395.6."2980_6.peg or 457395.6.633_6".peg | -
riboflavin synthase | 4-(1-D-Ribitylamino)-5-aminouracil + 3,4-dihydroxy-2-butanone 4-phosphate -> 6,7-Dimethyl-8-(1-D-ribityl)lumazine + 2 H2O + phosphate | cytosol | 2.5.1.9 | 457395.6.1649_8.peg | -
riboflavin synthase | 2 6,7-Dimethyl-8-(1-D-ribityl)lumazine -> 4-(1-D-Ribitylamino)-5-aminouracil + Riboflavin | cytosol | 2.5.1.9 | 457395.6.1488_10.peg | -
Riboflavin Kinase | ATP + Riboflavin -> ADP + FMN + H+ | cytosol | 2.7.1.26 | 457395.6.3070_17_19.peg | -
FMN Adenylyltransferase | ATP + FMN + H+ -> FAD + Diphosphate | cytosol | 2.7.7.2 | 457395.6.3070_17_19.peg | -
FMN reductase | FMN + H+ + NADPH -> Reduced FMN + NADP+ | cytosol | 1.5.1.29 | 457395.6.peg.470 | -
diaminohydroxyphosphoribosylaminopryrimidine deaminase (25drapp) | 2,5-Diamino-6-(ribosylamino)-4-(3H)-pyrimidinone 5-phosphate + H2O + H+ -> 5-Amino-6-(5-phosphoribosylamino)uracil + Ammonium | cytosol | 3.5.4.26 | 457395.6.964_2_5.peg | -
5-amino-6-(5-phosphoribosylamino)uracil reductase | 5-Amino-6-(5-phosphoribosylamino)uracil + H+ + NADPH -> 5-Amino-6-(5-phosphoribitylamino)uracil + NADP+ | cytosol | 1.1.1.193 | 457395.6.964_2_5.peg | -
pyrimidine phosphatase | 5-Amino-6-(5-phosphoribitylamino)uracil + H2O -> 4-(1-D-Ribitylamino)-5-aminouracil + phosphate | cytosol | 3.1.3.- | - | -
Ferroxidase | 4 Fe2+ + 4 H+ + O2 -> 4 Fe3+ + 2 H2O | cytosol | 1.16.3.1 | 457395.6.peg.791 | -
GTP cyclohydrolase II | GTP + 3 H2O -> 2,5-Diamino-6-hydroxy-4-(5-phosphoribosylamino)-pyrimidine + Formate + 2 H+ + Diphosphate | cytosol | 3.5.4.25 | 457395.6.633_6.peg | -
diaminohydroxyphosphoribosylaminopyrimidine deaminase | 2,5-Diamino-6-hydroxy-4-(5-phosphoribosylamino)-pyrimidine + H2O + H+ -> 5-Amino-6-(5-phosphoribosylamino)uracil + Ammonium | cytosol | 3.5.4.26 | 457395.6.peg.964 | -
GTP diphosphokinase | ATP + GTP -> AMP + Guanosine 3-diphosphate 5-triphosphate + H+ | cytosol | 2.7.6.5 | 457395.6.peg.1435 or 457395.6.peg.3851 | -
5-Nucleotidase (dTMP) | H2O + NMN -> phosphate + N-Ribosylnicotinamide | cytosol | 3.1.3.35, 3.1.3.5, 3.1.3.89 | 457395.6.peg.1483 or (457395.6.peg.637 and 457395.6.peg.638) | -

Genes: 457395.6.964_2_5.peg, 457395.6."2980_6.peg, 457395.6.633_6".peg, 457395.6.peg.964, 457395.6.peg.791, 457395.6.3070_17_19.peg, 457395.6.peg.470, 457395.6.633_6.peg, 457395.6.peg.1435, 457395.6.peg.3851, 457395.6.peg.1483, 457395.6.peg.637, 457395.6.peg.638, 457395.6.1649_8.peg, 457395.6.1488_10.peg